Benzoxazinoid biosynthesis in Staphylococcus aureus subsp. aureus VC40
Subsystem of Path2Models BMID000000140987, a genome-scale metabolic model of Staphylococcus aureus subsp. aureus VC40. It holds 1 reaction and 1 gene.
The model assigns no subsystems; reactions are grouped by the KEGG pathway of their KEGG reaction, so a group may be only a fragment of its pathway. Arrows are two-way because the pipeline did not curate directions.

- indole + D-glyceraldehyde 3-phosphate ⇌ (1S,2R)-1-C-(indol-3-yl)glycerol 3-phosphate(2-) in the intracellular. (1S,2R)-1-C-(indol-3-yl)glycerol 3-phosphate D-glyceraldehyde-3-phosphate-lyase (EC 4.1.2.8, 4.2.1.20), encoded by SAVC_06115.